GCA_000024945.1 (dienerlab/2026_strain_course): succinate to cytochrome c oxidase via plastocyanin
Organism: an organism or community that the file does not name
7 reactions and 1 gene.

reaction | equation | compartment | EC | gene rule | PMID
rxn08527_c0: fumarate reductase | Fumarate + Menaquinol 8 → Succinate + Menaquinone 8 | cytosol | 1.3.5.1 | CP001820_1_1707 | -
rxn09272_c0: fumarate reductase complex (i.e. FRD, involved in anaerobic respiration, repressed in aerobic respiration) | Succinate + Ubiquinone-8 → Fumarate + Ubiquinol-8 | cytosol | 1.3.5.1 | CP001820_1_1707 | -
rxn08528_c0: fumarate reductase | Fumarate + 2-Demethylmenaquinol 8 → Succinate + 2-Demethylmenaquinone 8 | cytosol | 1.3.5.1 | CP001820_1_1707 | -
rxn09417_c0: Succinic dehydrogenase | Succinate + Ubiquinone-6 → Fumarate + Ubiquinol-6 | cytosol | 1.3.5.1 | CP001820_1_1707 | -
rxn10619_c0: fumarate reductase | Fumarate + Menaquinol6 → Succinate + Menaquinone6 | cytosol | 1.3.5.1 | CP001820_1_1707 | -
rxn13706_c0: succinate dehydrogenase (menaquinol 7:0 proton) | Fumarate [cytosol] + mql7 [extracellular space] ⇌ Succinate [cytosol] + Menaquinone 7 [extracellular space] | several | 1.3.5.1 | CP001820_1_1707 | -
rxn13707_c0: succinate dehydrogenase (methylmenaquinol 7: 0proton) | Fumarate [cytosol] + methymenaquinol 7 [extracellular space] → Succinate [cytosol] + methylmenaquinone 7 [extracellular space] | several | 1.3.5.1 | CP001820_1_1707 | -